Reactions with no subsystem in an organism or community that the file does not name (part 2 of 3)
Subsystem of S33_minglc_871_04-11-2021 (andreas-wagner-uzh/community-assembly-2022), a genome-scale metabolic model of an organism or community that the file does not name. It holds 722 reactions.

reaction | equation | compartment | EC | gene rule | PMID
ijo1366_ECOLI_884_3OAS161 | H+ + Malonyl-acyl-carrierprotein- + Cis-tetradec-7-enoyl-[acyl-carrier protein] (n-C14:1) → 3-oxo-cis-palm-9-eoyl-[acyl-carrier protein] + CO2 + ACP | cytosol | - | - | -
ijo1366_ECOLI_224_3OAR161 | 3-oxo-cis-palm-9-eoyl-[acyl-carrier protein] + NADPH + H+ → (R)-3-hydroxy-cis-palm-9-eoyl-[acyl-carrier protein] + NADP | cytosol | - | - | -
ijo1366_ECOLI_191_3HAD161 | (R)-3-hydroxy-cis-palm-9-eoyl-[acyl-carrier protein] → H2O + Trans-3-cis-9-palmitoleoyl-[acyl-carrier protein] | cytosol | - | - | -
ijo1366_ECOLI_898_EAR161x | NADH + H+ + Trans-3-cis-9-palmitoleoyl-[acyl-carrier protein] → NAD + Cis-hexadec-9-enoyl-[acyl-carrier protein] (n-C16:1) | cytosol | - | - | -
ijo1366_ECOLI_56_AGPAT161 | 1-hexadec-9-enoyl-sn-glycerol 3-phosphate + Cis-hexadec-9-enoyl-[acyl-carrier protein] (n-C16:1) → ACP + 1,2-dihexadec-9-enoyl-sn-glycerol 3-phosphate | cytosol | - | - | -
ijo1366_ECOLI_336_MCOATA | Malonyl-CoA + ACP ⇌ CoA + Malonyl-acyl-carrierprotein- | cytosol | - | - | -
ijo1366_ECOLI_882_3OAS100 | H+ + Malonyl-acyl-carrierprotein- + ocACP → CO2 + ACP + 3-oxodecanoyl-acp | cytosol | - | - | -
ijo1366_ECOLI_206_UAGAAT | uacgam + 3hmrsACP ⇌ ACP + u3aga | cytosol | - | - | -
ijo1366_ECOLI_1030_UHGADA | H2O + u3aga → Acetate + u3hga | cytosol | - | - | -
ijo1366_ECOLI_205_U23GAAT | 3hmrsACP + u3hga → H+ + ACP + u23ga | cytosol | - | - | -
ijo1366_ECOLI_1029_USHD | H2O + u23ga → 2 H+ + ump + lipidX | cytosol | - | - | -
ijo1366_ECOLI_571_UMPK | ATP + ump ⇌ ADP + udp | cytosol | - | - | -
ijo1366_ECOLI_1074_LPADSS | u23ga + lipidX → udp + H+ + lipidAds | cytosol | - | - | -
ijo1366_ECOLI_537_TDSK | ATP + lipidAds → ADP + H+ + 2,3,2'3'-Tetrakis(beta-hydroxymyristoyl)-D-glucosaminyl-1,6-beta-D-glucosamine 1,4'-bisphosphate | cytosol | - | - | -
ijo1366_ECOLI_627_MOAT | ckdo + 2,3,2'3'-Tetrakis(beta-hydroxymyristoyl)-D-glucosaminyl-1,6-beta-D-glucosamine 1,4'-bisphosphate → CMP + H+ + kdolipid4 | cytosol | - | - | -
ijo1366_ECOLI_626_MOAT2 | kdolipid4 + ckdo → CMP + H+ + kdo2lipid4 | cytosol | - | - | -
ijo1366_ECOLI_229_3OAR100 | NADPH + H+ + 3-oxodecanoyl-acp ⇌ NADP + (R)-3-Hydroxydecanoyl-[acyl-carrier protein] | cytosol | - | - | -
ijo1366_ECOLI_198_3HAD100 | (R)-3-Hydroxydecanoyl-[acyl-carrier protein] → H2O + tdec2eACP | cytosol | - | - | -
ijo1366_ECOLI_900_EAR100x | NADH + H+ + tdec2eACP → NAD + Decanoyl-ACP | cytosol | - | - | -
ijo1366_ECOLI_667_3OAS120 | H+ + Malonyl-acyl-carrierprotein- + Decanoyl-ACP → CO2 + ACP + 3oddecACP | cytosol | - | - | -
ijo1366_ECOLI_228_3OAR120 | NADPH + H+ + 3oddecACP ⇌ NADP + 3hddecACP | cytosol | - | - | -
ijo1366_ECOLI_197_3HAD120 | 3hddecACP → H2O + tddec2eACP | cytosol | - | - | -
ijo1366_ECOLI_899_EAR120x | NADH + H+ + tddec2eACP → NAD + ddcaACP | cytosol | - | - | -
ijo1366_ECOLI_677_3OAS140 | H+ + Malonyl-acyl-carrierprotein- + ddcaACP → CO2 + ACP + 3omrsACP | cytosol | - | - | -
ijo1366_ECOLI_233_3OAR140 | NADPH + H+ + 3omrsACP ⇌ NADP + 3hmrsACP | cytosol | - | - | -
ijo1366_ECOLI_204_3HAD140 | 3hmrsACP → H2O + tmrs2eACP | cytosol | - | - | -
ijo1366_ECOLI_915_EAR140y | NADPH + H+ + tmrs2eACP → NADP + myrsACP | cytosol | - | - | -
ijo1366_ECOLI_63_AGPAT140 | 1-tetradecanoyl-sn-glycerol 3-phosphate + myrsACP → ACP + 1,2-ditetradecanoyl-sn-glycerol 3-phosphate | cytosol | - | - | -
ijo1366_ECOLI_881_3OAS160 | H+ + Malonyl-acyl-carrierprotein- + myrsACP → CO2 + ACP + 3opalmACP | cytosol | - | - | -
ijo1366_ECOLI_238_3OAR160 | NADPH + H+ + 3opalmACP ⇌ NADP + 3hpalmACP | cytosol | - | - | -
ijo1366_ECOLI_213_3HAD160 | 3hpalmACP → H2O + tpalm2eACP | cytosol | - | - | -
ijo1366_ECOLI_905_EAR160x | NADH + H+ + tpalm2eACP → NAD + palmACP | cytosol | - | - | -
ijo1366_ECOLI_57_AGPAT160 | 1-hexadecanoyl-sn-glycerol 3-phosphate + palmACP → ACP + 1,2-dihexadecanoyl-sn-glycerol 3-phosphate | cytosol | - | - | -
ijo1366_ECOLI_644_DASYN160 | CTP + H+ + 1,2-dihexadecanoyl-sn-glycerol 3-phosphate → PPi + CDP-1,2-dihexadecanoylglycerol | cytosol | - | - | -
ijo1366_ECOLI_601_PSSA160 | L-Serine + CDP-1,2-dihexadecanoylglycerol → CMP + H+ + Phosphatidylserine (dihexadecanoyl, n-C16:0) | cytosol | - | - | -
ijo1366_ECOLI_928_PSD160 | H+ + Phosphatidylserine (dihexadecanoyl, n-C16:0) → CO2 + Phosphatidylethanolamine (dihexadecanoyl, n-C16:0) | cytosol | - | - | -
ijo1366_ECOLI_842_G3PAT160 | Glycerol-3-phosphate + palmACP → 1-hexadecanoyl-sn-glycerol 3-phosphate + ACP | cytosol | - | - | -
ijo1366_ACPPAT140: Acyl-(acyl carrier protein):phosphate acyltransferase (C14:0) | Phosphate + H+ + myrsACP → ACP + Tetradecanoyl-phosphate (n-C14:0) | cytosol | - | - | -
ijo1366_ECOLI_55_AGPAT120 | 1-dodecanoyl-sn-glycerol 3-phosphate + ddcaACP → ACP + 1,2-didodecanoyl-sn-glycerol 3-phosphate | cytosol | - | - | -
ijo1366_ECOLI_641_DASYN120 | CTP + H+ + 1,2-didodecanoyl-sn-glycerol 3-phosphate → PPi + CDP-1,2-didodecanoylglycerol | cytosol | - | - | -
ijo1366_ECOLI_912_EAR120y | NADPH + H+ + tddec2eACP → NADP + ddcaACP | cytosol | - | - | -
ijo1366_ECOLI_1151_T2DECAI | tdec2eACP ⇌ Cis-dec-3-enoyl-[acyl-carrier protein] (n-C10:1) | cytosol | - | - | -
ijo1366_ECOLI_590_3OAS121 | H+ + Malonyl-acyl-carrierprotein- + Cis-dec-3-enoyl-[acyl-carrier protein] (n-C10:1) → 3-oxo-cis-dodec-5-enoyl-[acyl-carrier protein] + CO2 + ACP | cytosol | - | - | -
ijo1366_ECOLI_222_3OAR121 | 3-oxo-cis-dodec-5-enoyl-[acyl-carrier protein] + NADPH + H+ → (R)-3-hydroxy-cis-dodec-5-enoyl-[acyl-carrier protein] + NADP | cytosol | - | - | -
ijo1366_ECOLI_188_3HAD121 | (R)-3-hydroxy-cis-dodec-5-enoyl-[acyl-carrier protein] → H2O + Trans-3-cis-5-dodecenoyl-[acyl-carrier protein] | cytosol | - | - | -
ijo1366_ECOLI_896_EAR121x | NADH + H+ + Trans-3-cis-5-dodecenoyl-[acyl-carrier protein] → NAD + Cis-dodec-5-enoyl-[acyl-carrier protein] (n-C12:1) | cytosol | - | - | -
ijo1366_ECOLI_589_3OAS141 | H+ + Malonyl-acyl-carrierprotein- + Cis-dodec-5-enoyl-[acyl-carrier protein] (n-C12:1) → 3-oxo-cis-myristol-7-eoyl-[acyl-carrier protein] + CO2 + ACP | cytosol | - | - | -
ijo1366_ECOLI_223_3OAR141 | 3-oxo-cis-myristol-7-eoyl-[acyl-carrier protein] + NADPH + H+ → (R)-3-hydroxy-cis-myristol-7-eoyl-[acyl-carrier protein] + NADP | cytosol | - | - | -
ijo1366_ECOLI_190_3HAD141 | (R)-3-hydroxy-cis-myristol-7-eoyl-[acyl-carrier protein] → H2O + Trans-3-cis-7-myristoleoyl-[acyl-carrier protein] | cytosol | - | - | -
ijo1366_ECOLI_897_EAR141x | NADH + H+ + Trans-3-cis-7-myristoleoyl-[acyl-carrier protein] → NAD + Cis-tetradec-7-enoyl-[acyl-carrier protein] (n-C14:1) | cytosol | - | - | -
ijo1366_ECOLI_874_3OAS80 | H+ + Malonyl-acyl-carrierprotein- + Hexanoyl-ACP → CO2 + ACP + 3-oxooctanoyl-acp | cytosol | - | - | -
ijo1366_ECOLI_235_3OAR80 | NADPH + H+ + 3-oxooctanoyl-acp ⇌ NADP + 3hoctACP | cytosol | - | - | -
ijo1366_ECOLI_210_3HAD80 | 3hoctACP → H2O + toct2eACP | cytosol | - | - | -
ijo1366_ECOLI_916_EAR80y | NADPH + H+ + toct2eACP → NADP + ocACP | cytosol | - | - | -
ijo1366_OPMEACPS: 3-Oxo-pimeloyl-[ACP] methyl ester synthase | H+ + Malonyl-acyl-carrierprotein- + Glutaryl-[acyl-carrier protein] methyl ester → CO2 + ACP + 3-Oxo-pimeloyl-[acyl-carrier protein] methyl ester | cytosol | - | - | -
ijo1366_OPMEACPR: 3-Oxo-pimeloyl-[ACP] methyl ester reductase | NADPH + H+ + 3-Oxo-pimeloyl-[acyl-carrier protein] methyl ester → NADP + 3-Hydroxypimeloyl-[acyl-carrier protein] methyl ester | cytosol | - | - | -
ijo1366_OPMEACPD: 3-Oxo-pimeloyl-[ACP] methyl ester dehydratase | 3-Hydroxypimeloyl-[acyl-carrier protein] methyl ester → H2O + Enoylpimeloyl-[acyl-carrier protein] methyl ester | cytosol | - | - | -
ijo1366_EPMEACPR: Enoylpimeloyl-[ACP] methyl ester reductase | NADPH + H+ + Enoylpimeloyl-[acyl-carrier protein] methyl ester → NADP + Pimeloyl-[acyl-carrier protein] methyl ester | cytosol | - | - | -
ijo1366_PMEACPE: Pimeloyl-[ACP] methyl ester esterase | H2O + Pimeloyl-[acyl-carrier protein] methyl ester → meoh + Pimeloyl-[acyl-carrier protein] | cytosol | - | - | -
ijo1366_AOXSr2: 8-amino-7-oxononanoate synthase | L-Alanine + Pimeloyl-[acyl-carrier protein] → CO2 + ACP + 8aonn | cytosol | - | - | -
ijo1366_ECOLI_281_AMAOTr | S-Adenosyl-L-methionine + 8aonn ⇌ dann + amob | cytosol | - | - | -
ijo1366_ECOLI_453_DBTS | ATP + CO2 + dann → ADP + Phosphate + 3 H+ + dtbt | cytosol | - | - | -
ECOLI_395_BTS4 | S-Adenosyl-L-methionine + S + dtbt → L-Methionine + H+ + btn + dad-5 | cytosol | - | - | -
ijo1366_ECOLI_526_METAT | H2O + ATP + L-Methionine → Phosphate + PPi + S-Adenosyl-L-methionine | cytosol | - | - | -
ijo1366_MALCOAMT: Malonyl-CoA methyltransferase | S-Adenosyl-L-methionine + Malonyl-CoA → S-Adenosyl-homocysteine + Malonyl-CoA methyl ester | cytosol | - | - | -
R02572: S-Adenosyl-L-methionine:dimethyl-sulfide S-methyltransferase | S-Adenosyl-L-methionine + H+ + dms ⇌ S-Adenosyl-homocysteine + Trimethylsulfonium | cytosol | - | - | -
ijo1366_ECOLI_360_AHCYSNS | H2O + S-Adenosyl-homocysteine → Adenine + rhcys | cytosol | - | - | -
ijo1366_ECOLI_344_PUNP1 | Phosphate + adn ⇌ Adenine + r1p | cytosol | - | - | -
ijo1366_ECOLI_1123_PUNP7 | Phosphate + xtsn ⇌ xan + r1p | cytosol | - | - | -
ijo1366_ECOLI_971_XAND | H2O + NAD + xan → NADH + H+ + urate | cytosol | - | - | -
ijo1366_ECOLI_553_R1PK | ATP + r1p → ADP + H+ + r15bp | cytosol | - | - | -
ijo1366_ECOLI_552_R15BPK | ATP + r15bp → ADP + PRPP | cytosol | - | - | -
ijo1366_ECOLI_414_ANPRT | anth + PRPP → PPi + pran | cytosol | - | - | -
ijo1366_ECOLI_1125_PRAIi | pran → 2cpr5p | cytosol | - | - | -
ijo1366_ECOLI_125_IGPS | H+ + 2cpr5p → H2O + CO2 + 3ig3p | cytosol | - | - | -
ijo1366_ECOLI_217_TRPS3 | 3ig3p → indole + DL-Glyceraldehyde 3-phosphate | cytosol | - | - | -
ijo1366_ECOLI_753_FBA | D-fructose-1,6-bisphosphate ⇌ Glycerone-phosphate + DL-Glyceraldehyde 3-phosphate | cytosol | - | - | -
ijo1366_ECOLI_751_FCLPA | fc1p ⇌ Glycerone-phosphate + lald-L | cytosol | - | - | -
ijo1366_ECOLI_688_QULNS | Glycerone-phosphate + iasp → 2 H2O + Phosphate + quln | cytosol | - | - | -
ijo1366_ECOLI_33_NNDPR | 2 H+ + PRPP + quln → CO2 + PPi + Nicotinate ribonucleotide | cytosol | - | - | -
ijo1366_ECOLI_519_NNATr | ATP + H+ + Nicotinate ribonucleotide ⇌ PPi + dnad | cytosol | - | - | -
ijo1366_ECOLI_878_LCARS | NADH + H+ + lald-L ⇌ NAD + 12ppd-S | cytosol | - | - | -
ijo1366_TKT1: Transketolase | ribose-5-phosphate + D-Xylulose5-phosphate ⇌ DL-Glyceraldehyde 3-phosphate + s7p | cytosol | - | - | -
ijo1366_R05645 | s7p → gmhep7p | cytosol | - | - | -
ijo1366_ECOLI_512_GMHEPK | ATP + gmhep7p → ADP + H+ + gmhep17bp | cytosol | - | - | -
ijo1366_ECOLI_218_TRPS1 | L-Serine + 3ig3p → H2O + L-Tryptophan + DL-Glyceraldehyde 3-phosphate | cytosol | - | - | -
R07213: L-tryptophan,tetrahydrobiopterin:oxygen | O2 + L-Tryptophan + Tetrahydrobiopterin ⇌ 5-Hydroxy-L-tryptophan + 4a-Hydroxytetrahydrobiopterin | cytosol | - | - | -
R07211: L-phenylalanine,tetrahydrobiopterin:oxygen | O2 + L-Phenylalanine + Tetrahydrobiopterin ⇌ L-Tyrosine + 4a-Hydroxytetrahydrobiopterin | cytosol | - | - | -
ECOLI_462_THZPSN | ATP + L-Tyrosine + L-Cysteine + dxyl5p → 4hba + H2O + CO2 + PPi + AMP + L-Alanine + H+ + 4mpetz | cytosol | - | - | -
ijo1366_ECOLI_365_ALATA_L | 2-Oxoglutarate + L-Alanine ⇌ Pyruvate + L-Glutamate | cytosol | - | - | -
R01576: 3-Deoxy-D-manno-octulosonate D-arabinose-lyase | KDO ⇌ Pyruvate + D-Arabinose | cytosol | - | - | -
ijo1366_ECOLI_159_ACHBS | Pyruvate + H+ + 2-Oxobutyrate → CO2 + 2ahbut | cytosol | - | - | -
ijo1366_ECOLI_123_KARA2 | NADPH + H+ + 2ahbut ⇌ NADP + 23dhmp | cytosol | - | - | -
ijo1366_ECOLI_71_DHAD2 | 23dhmp → H2O + 3mop | cytosol | - | - | -
R02200: Valine:(S)-3-methyl-2-oxopentanoate aminotransferase | L-Valine + 3mop ⇌ 3mob + L-Isoleucine | cytosol | - | - | -
R01212: L-valine:NADP+ oxidoreductase (deaminating) | H2O + NADP + L-Valine ⇌ NADPH + NH3 + H+ + 3mob | cytosol | - | - | -
ECOLI_220_VPAMT | L-Alanine + 3mob → Pyruvate + L-Valine | cytosol | - | - | -
ijo1366_ECOLI_445_DHDPS | Pyruvate + aspsa → 2 H2O + H+ + 23dhdp | cytosol | - | - | -
R03050: 2-Acetolactate pyruvate-lyase (carboxylating) | Pyruvate + 2-Hydroxyethyl-ThPP → TPP + ALCTT | cytosol | - | - | -
R06861: D-xylulose-5-phosphate:thiamin diphosphate | TPP + D-Xylulose5-phosphate ⇌ H+ + Glyceraldehyde3-phosphate + 2-(1,2-Dihydroxyethyl)-TPP | cytosol | - | - | -
R00845: sn-glycerol-3-phosphate:NADP+ 1-oxidoreductase | NADP + Glycerol-3-phosphate ⇌ NADPH + H+ + Glyceraldehyde3-phosphate | cytosol | - | - | -
R03052: 2-Acetolactate methylmutase | ALCTT ⇌ 2-Oxo-3-hydroxyisovalerate | cytosol | - | - | -
R01575: D-Arabinose:NADP+ 1-oxidoreductase | NADP + D-Arabinose ⇌ NADPH + H+ + D-Arabinono-1,4-lactone | cytosol | - | - | -
ijo1366_ECOLI_822_GLUDy | H2O + NADP + L-Glutamate ⇌ NADPH + 2-Oxoglutarate + H+ + NH3 | cytosol | - | - | -
R01879: 2-Deoxyuridine,2-oxoglutarate:oxygen oxidoreductase | O2 + 2-Oxoglutarate + Deoxyuridine → CO2 + Succinate + uri | cytosol | - | - | -
ijo1366_ECOLI_1130_SUCDi | Succinate + Q → fum + QH2 | cytosol | - | - | -
ijo1366_ECOLI_438_ASPO5 | L-Aspartate + fum → Succinate + H+ + iasp | cytosol | - | - | -
ijo1366_ECOLI_461_SUCOAS | ATP + CoA + Succinate ⇌ ADP + Phosphate + Succinyl-CoA | cytosol | - | - | -
ijo1366_ECOLI_1052_HSST | Succinyl-CoA + hom-L → CoA + O-Succinyl-L-homoserine | cytosol | - | - | -
ECOLI_1148_MMM2 | Succinyl-CoA → L-methylmalonyl-CoA | cytosol | - | - | -
ijo1366_MMM: Methylmalonyl-CoA mutase | Succinyl-CoA → mmcoa-S | cytosol | - | - | -
ijo1366_ECOLI_73_ADSL2r | 25aics ⇌ fum + aicar | cytosol | - | - | -
ijo1366_ECOLI_38_PPPGO3 | 3 fum + pppg9 → 3 Succinate + ppp9 | cytosol | - | - | -
ijo1366_ECOLI_754_FCLT | Fe2+ + ppp9 → Heme + 2 H+ | cytosol | - | - | -
ijo1366_ECOLI_769_HEMEOS | H2O + Heme + Farnesyldiphosphate → PPi + Heme O C49H56FeN4O5 | cytosol | - | - | -
ijo1366_DHORDfum: Fumarate dependent DHORD | fum + dhor-S → Succinate + orot | cytosol | - | - | -
ijo1366_ECOLI_1114_ORPT | PPi + orot5p ⇌ PRPP + orot | cytosol | - | - | -
ijo1366_ECOLI_818_GLUPRT | H2O + L-Glutamine + PRPP → PPi + L-Glutamate + 5-Phosphoribosylamine | cytosol | - | - | -
ijo1366_ECOLI_823_HSTPT | L-Glutamate + imacp → 2-Oxoglutarate + hisp | cytosol | - | - | -
ijo1366_ECOLI_824_OHPBAT | L-Glutamate + ohpb ⇌ 2-Oxoglutarate + 4-(Phosphonooxy)-threonine | cytosol | - | - | -
R05837: 4-(phosphonooxy)threonine:NAD oxidoreductase | NAD + 4-(Phosphonooxy)-threonine ⇌ NADH + CO2 + H+ + 3-Amino-2-oxopropyl phosphate | cytosol | - | - | -
ijo1366_ECOLI_937_HISTP | H2O + hisp → Phosphate + histd | cytosol | - | - | -
ijo1366_ECOLI_938_HISTD | H2O + 2 NAD + histd → 2 NADH + 3 H+ + L-Histidine | cytosol | - | - | -
ijo1366_ECOLI_471_DHFS | ATP + L-Glutamate + dhpt → ADP + Phosphate + H+ + dhf | cytosol | - | - | -
ijo1366_ECOLI_691_DHFR | NADPH + H+ + dhf ⇌ NADP + Tetrahydrofolate | cytosol | - | - | -
ijo1366_ECOLI_1146_GHMT2r | L-Serine + Tetrahydrofolate ⇌ H2O + Glycine + 5-10-Methylenetetrahydrofolate | cytosol | - | - | -
ijo1366_ECOLI_506_PRAGSr | ATP + Glycine + 5-Phosphoribosylamine ⇌ ADP + Phosphate + H+ + gar | cytosol | - | - | -
ijo1366_ECOLI_43_GARFT | 10-Formyltetrahydrofolate + gar ⇌ H+ + Tetrahydrofolate + fgam | cytosol | - | - | -
ijo1366_ECOLI_42_AICART | 10-Formyltetrahydrofolate + aicar ⇌ Tetrahydrofolate + fprica | cytosol | - | - | -
ijo1366_ECOLI_946_IMPC | H2O + imp ⇌ fprica | cytosol | - | - | -
ijo1366_ECOLI_484_PRFGS | H2O + ATP + L-Glutamine + fgam → ADP + Phosphate + L-Glutamate + H+ + fpram | cytosol | - | - | -
ijo1366_ECOLI_502_GLNS | ATP + L-Glutamate + NH3 → ADP + Phosphate + L-Glutamine + H+ | cytosol | - | - | -
ijo1366_ECOLI_734_GF6PTA | L-Glutamine + D-fructose-6-phosphate → L-Glutamate + gam6p | cytosol | - | - | -
ijo1366_ECOLI_820_GLUR | glu-D ⇌ L-Glutamate | cytosol | - | - | -
R01964: ITP:D-hexose 6-phosphotransferase | ITP + gam ⇌ IDP + gam6p | cytosol | - | - | -
R02406: Itaconate:CoA ligase (IDP-forming) | CoA + ITP + Itaconate ⇌ Phosphate + IDP + Itaconyl-CoA | cytosol | - | - | -
ijo1366_ECOLI_795_PGAMT | gam1p ⇌ gam6p | cytosol | - | - | -
ijo1366_ECOLI_796_G6PDA | H2O + gam6p → D-fructose-6-phosphate + NH3 | cytosol | - | - | -
R00763: D-Fructose-2,6-bisphosphate 2-phosphohydrolase | H2O + D-Fructose 2,6-bisphosphate ⇌ Phosphate + D-fructose-6-phosphate | cytosol | - | - | -
ijo1366_ECOLI_482_PFK | ATP + D-fructose-6-phosphate → ADP + H+ + D-fructose-1,6-bisphosphate | cytosol | - | - | -
ijo1366_ECOLI_752_FBP | H2O + D-fructose-1,6-bisphosphate → Phosphate + D-fructose-6-phosphate | cytosol | - | - | -
ijo1366_ECOLI_1090_MAN6PI | man6p ⇌ D-fructose-6-phosphate | cytosol | - | - | -
ijo1366_ECOLI_735_F6PP | H2O + D-fructose-6-phosphate → Phosphate + fru | cytosol | - | - | -
R05805: ADP:D-fructose-6-phosphate 1-phosphotransferase | ADP + D-fructose-6-phosphate ⇌ AMP + D-fructose-1,6-bisphosphate | cytosol | - | - | -
ijo1366_ECOLI_787_PGI | D-glucose-6-phosphate ⇌ D-fructose-6-phosphate | cytosol | - | - | -
ijo1366_ECOLI_819_IG3PS | L-Glutamine + prlp → L-Glutamate + H+ + eig3p + aicar | cytosol | - | - | -
ijo1366_ECOLI_729_IGPDH | eig3p → H2O + imacp | cytosol | - | - | -
ijo1366_ECOLI_497_CTPS2 | H2O + ATP + L-Glutamine + UTP → ADP + Phosphate + L-Glutamate + CTP + 2 H+ | cytosol | - | - | -
ijo1366_ECOLI_156_MEPCT | CTP + H+ + 2me4p → PPi + 4c2me | cytosol | - | - | -
ijo1366_ECOLI_252_CDPMEK | ATP + 4c2me → 2-phospho-4-(cytidine 5'-diphospho)-2-C-methyl-D-erythritol + ADP + H+ | cytosol | - | - | -
ijo1366_ECOLI_171_MECDPS | 2-phospho-4-(cytidine 5'-diphospho)-2-C-methyl-D-erythritol → CMP + 2mecdp | cytosol | - | - | -
ijo1366_MECDPDH5: 2C-methyl-D-erythritol 2,4 cyclodiphosphate dehydratase | H+ + 2 flxr + 2mecdp → H2O + 2 flxso + h2mb4p | cytosol | - | - | -
ijo1366_ECOLI_871_DMPPS | NADH + H+ + h2mb4p → H2O + NAD + dmpp | cytosol | - | - | -
ijo1366_ECOLI_1061_IPDDI | ipdp ⇌ dmpp | cytosol | - | - | -
ijo1366_ECOLI_707_DMATT | ipdp + dmpp → PPi + Geranyldiphosphate | cytosol | - | - | -
ijo1366_ECOLI_853_GRTT | ipdp + Geranyldiphosphate → PPi + Farnesyldiphosphate | cytosol | - | - | -
R08746: 2-trans,6-trans-farnesyl-diphosphate 2-cis-trans-isomerase | Farnesyldiphosphate ⇌ (2Z,6E)-Farnesyl diphosphate | cytosol | - | - | -
ijo1366_UDCPDPS: Undecaprenyl diphosphate synthase | 8 ipdp + Farnesyldiphosphate → 8 PPi + udcpdp | cytosol | - | - | -
ijo1366_UDCPDP: Undecaprenyl-diphosphatase | H2O + udcpdp → Phosphate + H+ + Undecaprenylphosphate | cytosol | - | - | -
ijo1366_ECOLI_1160_UPLA4FNT | Undecaprenylphosphate + Uridine 5''-diphospho-{beta}-4-deoxy-4-formamido-L-arabinose → udp + Undecaprenyl phosphate-4-amino-4-formyl-L-arabinose | cytosol | - | - | -
ijo1366_ECOLI_1161_PAPPT3 | Undecaprenylphosphate + UDP-N-acetylmuramoyl-L-Ala-D-gamma-Glu-6-carboxy-L-Lys-(D-Ala)2 → ump + uagmda | cytosol | - | - | -
ijo1366_ECOLI_1156_UAGPT3 | uacgam + uagmda → udp + H+ + uaagmda | cytosol | - | - | -
ijo1366_ECOLI_767_OCTDPS | 5 ipdp + Farnesyldiphosphate → 5 PPi + octdp | cytosol | - | - | -
ijo1366_ECOLI_692_DHNAOT4 | H+ + 1-4-Dihydroxy-2-naphthoate + octdp → 2-Demethylmenaquinol 8 + CO2 + PPi | cytosol | - | - | -
ijo1366_ECOLI_144_TMAOR2 | 2-Demethylmenaquinol 8 + H+ + tmao → H2O + tma + 2dmmq8 | cytosol | - | - | -
ijo1366_ECOLI_138_GLYCTO4 | glyclt + 2dmmq8 → 2-Demethylmenaquinol 8 + glx | cytosol | - | - | -
ijo1366_ECOLI_255_HBZOPT | 4hbz + octdp → PPi + 3ophb | cytosol | - | - | -
ijo1366_ECOLI_239_OPHBDC | H+ + 3ophb → CO2 + 2-Octaprenylphenol | cytosol | - | - | -
ijo1366_ECOLI_170_OPHHX3 | 3 H2O + 2 ATP + NAD + 2-Octaprenylphenol → NADH + 2 ADP + 2 Phosphate + 3 H+ + 2-Octaprenyl-6-hydroxyphenol | cytosol | - | - | -
ECOLI_157_MECDPDH2 | NADH + 2mecdp → H2O + NAD + h2mb4p | cytosol | - | - | -
ijo1366_ECOLI_259_PPNCL2 | CTP + L-Cysteine + 4-phosphopantothenate → PPi + CMP + H+ + (R)-4'-Phosphopantothenoyl-L-cysteine | cytosol | - | - | -
ijo1366_ECOLI_260_PPCDC | H+ + (R)-4'-Phosphopantothenoyl-L-cysteine → CO2 + pan4p | cytosol | - | - | -
ECOLI_640_RNTR3c | CTP + flxr → H2O + dCTP + flxso | cytosol | - | - | -
ijo1366_ECOLI_674_NTPP3 | H2O + dCTP → PPi + H+ + dcmp | cytosol | - | - | -
ijo1366_ECOLI_468_CYTK2 | ATP + dcmp ⇌ ADP + dcdp | cytosol | - | - | -
ijo1366_ECOLI_467_NDPK7 | ATP + dcdp ⇌ ADP + dCTP | cytosol | - | - | -
ijo1366_ECOLI_672_NTD3 | H2O + dcmp → Phosphate + Deoxycytidine | cytosol | - | - | -
ijo1366_ECOLI_675_DCYTD | H2O + H+ + Deoxycytidine → Deoxyuridine + NH3 | cytosol | - | - | -
ijo1366_ECOLI_650_KDOCT2 | CTP + KDO → PPi + ckdo | cytosol | - | - | -
ijo1366_ECOLI_645_DASYN161 | CTP + H+ + 1,2-dihexadec-9-enoyl-sn-glycerol 3-phosphate → PPi + CDP-1,2-dihexadec-9-enoylglycerol | cytosol | - | - | -
ijo1366_ECOLI_598_PSSA161 | L-Serine + CDP-1,2-dihexadec-9-enoylglycerol → CMP + H+ + Phosphatidylserine (dihexadec-9-enoyl, n-C16:1) | cytosol | - | - | -
ijo1366_ECOLI_929_PSD161 | H+ + Phosphatidylserine (dihexadec-9-enoyl, n-C16:1) → CO2 + Phosphatidylethanolamine (dihexadec-9enoyl, n-C16:1) | cytosol | - | - | -
ijo1366_ECOLI_621_ANS | L-Glutamine + chor → Pyruvate + L-Glutamate + H+ + anth | cytosol | - | - | -
R00990: 2-Aminobenzoate carboxy-lyase | anth ⇌ CO2 + Aniline | cytosol | - | - | -
R01860: 4-Aminobenzoate carboxy-lyase | 4abz ⇌ CO2 + Aniline | cytosol | - | - | -
ijo1366_ECOLI_488_PRAIS | ATP + fpram → ADP + Phosphate + 2 H+ + air | cytosol | - | - | -
ijo1366_ECOLI_364_AMPMS2 | H2O + NAD + air → NADH + 2 for + 3 H+ + 4ampm | cytosol | - | - | -
ijo1366_ECOLI_251_PMPK | ATP + 4ampm → ADP + 2mahmp | cytosol | - | - | -
ijo1366_ECOLI_152_TMPPP | H+ + 4mpetz + 2mahmp → PPi + thmmp | cytosol | - | - | -
ijo1366_ECOLI_564_TMPK | ATP + thmmp → ADP + TPP | cytosol | - | - | -
ijo1366_ECOLI_363_AIRC2 | ATP + hco3 + air → 5-phosphoribosyl-5-carboxyaminoimidazole + ADP + Phosphate + H+ | cytosol | - | - | -
R08195: D-threonine acetaldehyde-lyase (glycine-forming) | D-Threonine ⇌ Glycine + Acetaldehyde | cytosol | - | - | -
R00775: Guanidinoacetate amidohydrolase | H2O + Glycocyamine ⇌ Glycine + urea | cytosol | - | - | -
ijo1366_ECOLI_721_TMDS | 5-10-Methylenetetrahydrofolate + dump → dtmp + dhf | cytosol | - | - | -
ijo1366_ECOLI_476_DTMPK | ATP + dtmp ⇌ ADP + dTDP | cytosol | - | - | -
ijo1366_ECOLI_475_NDPK4 | ATP + dTDP ⇌ ADP + TTP | cytosol | - | - | -
R02329: dTTP:alpha-D-galactose-1-phosphate thymidylyltransferase | gal1p + TTP ⇌ PPi + dTDP-galactose | cytosol | - | - | -
R07150: dTDP-D-galactose:NADP+ 6-oxidoreductase | H2O + 2 NADP + dTDP-galactose ⇌ 2 NADPH + 2 H+ + dTDP-D-galacturonate | cytosol | - | - | -
ijo1366_ECOLI_32_MTHFR2 | NADH + 2 H+ + 5-10-Methylenetetrahydrofolate → NAD + 5mthf | cytosol | - | - | -
ijo1366_ECOLI_274_METS | Homocysteine + 5mthf → L-Methionine + H+ + Tetrahydrofolate | cytosol | - | - | -
ijo1366_ECOLI_1042_METOX1s | H2O2 + L-Methionine → H2O + metsox-S-L | cytosol | - | - | -
ijo1366_ECOLI_548_ATPPRT | ATP + PRPP → PPi + prbatp | cytosol | - | - | -
ijo1366_ECOLI_1009_PRATPP | H2O + prbatp → PPi + H+ + prbamp | cytosol | - | - | -
ijo1366_ECOLI_1008_PRAMPC | H2O + prbamp → prfp | cytosol | - | - | -
ijo1366_ECOLI_1126_PRMICI | prfp ⇌ prlp | cytosol | - | - | -
ijo1366_ECOLI_554_PRPPS | ATP + ribose-5-phosphate ⇌ AMP + H+ + PRPP | cytosol | - | - | -
ijo1366_ECOLI_527_NAMNPP | H2O + ATP + PRPP + Niacin → ADP + Phosphate + PPi + Nicotinate ribonucleotide | cytosol | - | - | -
ijo1366_ECOLI_36_QMO2 | 2 O2 + QH2 → 2 H+ + Q + 2 O2- | cytosol | - | - | -
ijo1366_ECOLI_1122_PYNP2r | Phosphate + uri ⇌ ura + r1p | cytosol | - | - | -
ijo1366_PYROX: Pyrimidine oxygenase | NADH + O2 + H+ + ura → NAD + Ureidoacrylate peracid | cytosol | - | - | -
ijo1366_ECOLI_382_UAMAS | ATP + L-Alanine + uamr → ADP + Phosphate + H+ + uama | cytosol | - | - | -
ijo1366_ECOLI_500_UAMAGS | ATP + glu-D + uama → ADP + Phosphate + H+ + uamag | cytosol | - | - | -
ijo1366_ECOLI_79_UAAGDS | ATP + 26dap-M + uamag → ADP + Phosphate + H+ + ugmd | cytosol | - | - | -
ijo1366_ECOLI_386_UGMDDS | ATP + alaala + ugmd → ADP + Phosphate + H+ + UDP-N-acetylmuramoyl-L-Ala-D-gamma-Glu-6-carboxy-L-Lys-(D-Ala)2 | cytosol | - | - | -
R04734: 4a-hydroxytetrahydrobiopterin hydro-lyase | 4a-Hydroxytetrahydrobiopterin ⇌ H2O + Dihydrobiopterin | cytosol | - | - | -
R00675: L-Tryptophan:NAD+ oxidoreductase (deaminating) | H2O + NAD + L-Tryptophan ⇌ NADH + NH3 + H+ + Indolepyruvate | cytosol | - | - | -
ijo1366_OGMEACPS: 3-Oxo-glutaryl-[ACP] methyl ester synthase | H+ + Malonyl-acyl-carrierprotein- + Malonyl-CoA methyl ester → CoA + CO2 + 3-Oxo-glutaryl-[acyl-carrier protein] methyl ester | cytosol | - | - | -
ijo1366_OGMEACPR: 3-Oxo-glutaryl-[ACP] methyl ester reductase | NADPH + H+ + 3-Oxo-glutaryl-[acyl-carrier protein] methyl ester → NADP + 3-Hydroxyglutaryl-[acyl-carrier protein] methyl ester | cytosol | - | - | -
ijo1366_OGMEACPD: 3-Oxo-glutaryl-[ACP] methyl ester dehydratase | 3-Hydroxyglutaryl-[acyl-carrier protein] methyl ester → H2O + Enoylglutaryl-[acyl-carrier protein] methyl ester | cytosol | - | - | -
ijo1366_EGMEACPR: Enoylglutaryl-[ACP] methyl ester reductase | NADPH + H+ + Enoylglutaryl-[acyl-carrier protein] methyl ester → NADP + Glutaryl-[acyl-carrier protein] methyl ester | cytosol | - | - | -
ijo1366_ECOLI_11_UPP3MT | 2 S-Adenosyl-L-methionine + UroporphyrinogenIII → 2 S-Adenosyl-homocysteine + H+ + dscl | cytosol | - | - | -
ijo1366_ECOLI_710_SHCHD2 | NAD + dscl → NADH + H+ + scl | cytosol | - | - | -
ijo1366_ECOLI_755_SHCHF | Fe2+ + scl → 3 H+ + Siroheme | cytosol | - | - | -
ijo1366_ECOLI_6_CPPPGO2 | 2 S-Adenosyl-L-methionine + cpppg3 → 2 CO2 + 2 L-Methionine + pppg9 + 2 dad-5 | cytosol | - | - | -
ijo1366_ECOLI_2_PPPGO | 1.5 O2 + pppg9 → 3 H2O + ppp9 | cytosol | - | - | -
ijo1366_ECOLI_663_5DOAN | H2O + dad-5 → 5'-deoxyribose + Adenine | cytosol | - | - | -
ijo1366_ECOLI_989_PAPA161 | H2O + 1,2-dihexadec-9-enoyl-sn-glycerol 3-phosphate → 1,2-Diacyl-sn-glycerol (dihexadec-9-enoyl, n-C16:1) + Phosphate | cytosol | - | - | -
ijo1366_ECOLI_51_DAGK161 | 1,2-Diacyl-sn-glycerol (dihexadec-9-enoyl, n-C16:1) + ATP → ADP + H+ + 1,2-dihexadec-9-enoyl-sn-glycerol 3-phosphate | cytosol | - | - | -
ijo1366_ECOLI_836_G3PAT161 | Glycerol-3-phosphate + Cis-hexadec-9-enoyl-[acyl-carrier protein] (n-C16:1) → 1-hexadec-9-enoyl-sn-glycerol 3-phosphate + ACP | cytosol | - | - | -
ijo1366_ECOLI_232_3OAR60 | NADPH + H+ + 3-Oxohexanoyl-[acp] ⇌ NADP + 3hhexACP | cytosol | - | - | -
ijo1366_ECOLI_203_3HAD60 | 3hhexACP → H2O + thex2eACP | cytosol | - | - | -
ijo1366_ECOLI_914_EAR60y | NADPH + H+ + thex2eACP → NADP + Hexanoyl-ACP | cytosol | - | - | -
ijo1366_ECOLI_296_G1PACT | Acetyl-CoA + gam1p → CoA + H+ + acgam1p | cytosol | - | - | -
ijo1366_ECOLI_314_UAGDP | UTP + H+ + acgam1p → PPi + uacgam | cytosol | - | - | -
ijo1366_ECOLI_1119_UAGCVT | uacgam + Phosphoenolpyruvate → Phosphate + uaccg | cytosol | - | - | -
ijo1366_ECOLI_4_ACACT1r | 2 Acetyl-CoA ⇌ CoA + aacoa | cytosol | - | - | -
ECOLI_283_KAT1 | CoA + aacoa → 2 Acetyl-CoA | cytosol | - | - | -
ijo1366_ECOLI_302_CS | H2O + Acetyl-CoA + Oxaloacetate → CoA + H+ + Citrate | cytosol | - | - | -
ECOLI_759_RNTR2c | GTP + flxr → H2O + dGTP + flxso | cytosol | - | - | -
ijo1366_ECOLI_469_NDPK5 | ATP + dGDP ⇌ ADP + dGTP | cytosol | - | - | -
R03204: 2,5-Dihydroxypyridine:oxygen 5,6-oxidoreductase | H2O + O2 + 2,5-Dihydroxypyridine → for + Maleamate | cytosol | - | - | -
ijo1366_FECRMR1: Ferrichrome reductase | fadh2 + 2 fecrm → FAD + 2 Fe2+ + 2 H+ + 2 fecrm-un | cytosol | - | - | -
ijo1366_I2FE2SS2: ISC [2Fe-2S] Synthesis II | 2 Fe2+ + fadh2 + 2 IscS with bound sulfur + IscU with bound [2Fe-2S] cluster → FAD + 6 H+ + 2 IscS sulfur acceptor protein + IscU with two bound [2Fe-2S] clusters | cytosol | - | - | -
ijo1366_ICYSDS: ISC Cysteine desulfuration | L-Cysteine + IscS sulfur acceptor protein → L-Alanine + IscS with bound sulfur | cytosol | - | - | -
ijo1366_I2FE2SS: ISC [2Fe-2S] Synthesis | 2 Fe2+ + fadh2 + 2 IscS with bound sulfur + IscU scaffold protein → FAD + 6 H+ + 2 IscS sulfur acceptor protein + IscU with bound [2Fe-2S] cluster | cytosol | - | - | -
ijo1366_I2FE2ST: ISC [2Fe-2S] Transfer | 4 H+ + IscU with bound [2Fe-2S] cluster → [2Fe-2S] iron-sulfur cluster + IscU scaffold protein | cytosol | - | - | -
ijo1366_MOADSUx: MoaD sulfuration (nadh, assumed) | NADH + IscS with bound sulfur + MoaD Protein with bound AMP → NAD + AMP + IscS sulfur acceptor protein + MoaD Protein with thiocarboxylate | cytosol | - | - | -